One subsystem of Gut microbiome atlas model msp_0205, a genome-scale metabolic model of Firmicutes bacterium CAG:124 (metagenomic species pangenome msp_0205): 5 reactions.
The model file names no subsystems; reactions are grouped by the subsystem or pathway that their identifiers have in BiGG, VMH, KEGG or MetaCyc, so a group may be only a fragment of its pathway.

1. ATP:D-glucose 6-phosphotransferase, EC 2.7.1.1, 2.7.1.2
   ATP + D-Glucose → ADP + D-glucose-6-phosphate  (cytosol)

2. myo-Inositol:NAD+ 2-oxidoreductase, EC 1.1.1.18
   NADH + H+ + 2-Inosose → NAD + L-Inositol  (cytosol)

3. 1D-myo-Inositol 3-phosphate phosphahydrolase, EC 3.1.3.25
   H2O + Inositol 3-phosphate → Phosphate + H+ + L-Inositol  (cytosol)

4. dTTP:alpha-D-glucose-1-phosphate thymidylyltransferase, EC 2.7.7.24, 2.7.7.33
   Glucose-1-phosphate + TTP ⇌ PPi + dTDPglucose  (cytosol)

5. dTDP-4-dehydro-6-deoxy-D-glucose 3,5-epimerase, EC 5.1.3.13
   dTDP-4-oxo-6-deoxy-D-glucose ⇌ dTDP-4-oxo-L-rhamnose  (cytosol)

Subsystem: Streptomycin biosynthesis